Reactions with no subsystem in Dysgonomonas mossii (part 1 of 2)
Subsystem of 163665.0 (lanl/friendlyNets), a genome-scale metabolic model of Dysgonomonas mossii. It holds 200 reactions and 174 genes.

1. FACOAL160(ISO) (rxn05250_c0), EC 6.2.1.3
   fa6 + ATP + CoA -> AMP + fa6coa + PPi  (cytosol)
   Genes: MBN9302313.1 or MBN9302556.1 or MBN9303561.1 or MBN9301699.1

2. [Acyl-carrier-protein] acetyltransferase (rxn05457_c0)
   Myristoyl-ACP + CoA <-> Myristoyl-CoA + ACP  (cytosol)
   Genes: MBN9302452.1

3. stearyl-ACP:[acyl-carrier-protein] transferase (rxn05459_c0), EC 2.3.1.3
   Octodecanoyl-ACP + CoA + H+ <-> strcoa + ACP  (cytosol)
   Genes: MBN9302452.1

4. acyl-[acyl-carrier-protein] synthetase  (n-C16:1) (rxn08017_c0), EC 6.2.1.20
   hexadecenoate + ATP + ACP -> Hexadecenoyl-ACP + PPi + AMP + 2 H+  (cytosol)
   Genes: MBN9301818.1

5. laurate-[acyl-carrier-protein] ligase (rxn08020_c0), EC 6.2.1.20
   ddca + ATP + ACP -> PPi + AMP + H+ + Dodecanoyl-ACP  (cytosol)
   Genes: MBN9301818.1

6. glycerol-3-phosphate acyltransferase (C12:0) (rxn08546_c0), EC 2.3.1.15
   Glycerol-3-phosphate + Dodecanoyl-ACP -> 1-dodecanoyl-sn-glycerol 3-phosphate + ACP  (cytosol)
   Genes: MBN9301818.1

7. acyl-[acyl-carrier-protein] synthetase  (n-C14:1) (rxn08015_c0), EC 6.2.1.20
   tetradecenoate + ATP + ACP -> PPi + AMP + 2 H+ + Tetradecenoyl-ACP  (cytosol)
   Genes: MBN9301818.1

8. glycerol-3-phosphate acyltransferase (C14:1) (rxn08548_c0), EC 2.3.1.15
   Tetradecenoyl-ACP + 2 H+ + Glycerol-3-phosphate -> 1-tetradec-7-enoyl-sn-glycerol 3-phosphate + ACP  (cytosol)
   Genes: MBN9301818.1

9. biomass (bio1)
   0.00280616 Siroheme + 0.0311453 Phosphatidylglycerol dioctadecanoyl + 0.0250106 core oligosaccharide lipid A + 0.00280616 Ca2+ + 0.0311453 Stearoylcardiolipin (B. subtilis) + 0.00280616 Calomide + 0.00280616 Tetrahydrofolate + 0.00280616 Ubiquinone-8 + 0.00280616 Heme + 0.00280616 Fe2+ + 0.0250106 Peptidoglycan polymer (n subunits) + 0.00280616 Menaquinone 8 + 0.00280616 Riboflavin + 0.00280616 NAD + 40.1102 ATP + 0.219088 L-Glutamate + 0.0908319 UTP + 0.00280616 FMN + 0.00280616 Spermidine + 0.00280616 CoA + 0.0311453 phosphatidylethanolamine dioctadecanoyl + 0.00280616 Sulfate + 0.427934 L-Alanine + DNA replication + 0.00280616 Mn2+ + 0.00280616 Zn2+ + 0.211073 L-Threonine + 0.00280616 10-Formyltetrahydrofolate + 0.00280616 Pyridoxal phosphate + 0.00280616 BIOT + 0.00280616 ACP + 0.246697 L-Arginine + 0.00280616 S-Adenosyl-L-methionine + 0.0157642 TTP + Protein biosynthesis + 0.135407 GTP + 0.375389 L-Leucine + 0.00280616 GSH + 0.00280616 Co2+ + 0.00280616 Cu2+ + 0.200831 L-Aspartate + 0.184355 L-Proline + 0.0841036 CTP + 0.00280616 2-Demethylmenaquinone 8 + 0.241799 L-Isoleucine + 0.219088 L-Glutamine + 0.00280616 NADP + 0.00280616 5-Methyltetrahydrofolate + 0.50987 Glycine + 0.154519 L-Phenylalanine + RNA transcription + 0.00280616 Putrescine + 0.0162769 dCTP + 0.200831 L-Asparagine + 0.127801 L-Methionine + 0.00280616 UDP-N-acetylglucosamine + 0.0157642 dATP + 0.00280616 Cl- + 0.352233 L-Valine + 0.0250106 Bactoprenyl diphosphate + 0.120677 L-Tyrosine + 0.0472019 L-Tryptophan + 0.0162769 dGTP + 0.00280616 fe3 + 0.0761465 L-Cysteine + 0.00280616 TPP + 0.0792636 L-Histidine + 35.5403 H2O + 0.00280616 FAD + 0.179456 L-Serine + 0.00280616 K+ + 0.285438 L-Lysine + 0.00280616 Mg -> Biomass + 0.00280616 apo-ACP + 40 ADP + 40 H+ + 0.4846 PPi + 39.9972 Phosphate + 0.00280616 Dimethylbenzimidazole + 0.0250106 Peptidoglycan polymer (n-1 subunits) + 0.00280616 Cobinamide  (cytosol)

10. Peptidoglycan subunit synthesis (rxn10199_c0)
   Peptidoglycan polymer (n-1 subunits) + Undecaprenyl-diphospho-N-acetylmuramoyl--N-acetylglucosamine-L-ala-D-glu-meso-2-6-diaminopimeloyl-D-ala-D-ala <-> Bactoprenyl diphosphate + Peptidoglycan polymer (n subunits)  (cytosol)
   Genes: MBN9302344.1

11. DNA replication (rxn13783_c0)
   -> DNA replication  (cytosol)
   Genes: MBN9301665.1 or MBN9302813.1 or (MBN9302425.1 and MBN9303560.1 and MBN9301080.1 and MBN9301690.1 and MBN9300258.1 and MBN9301174.1 and MBN9300236.1 and MBN9302958.1 and MBN9302239.1 and MBN9302033.1)

12. aminopeptidase (rxn12637_c0), EC 3.4.13.18
   gly-asp-L + H2O <-> Glycine + L-Aspartate  (cytosol)
   Genes: MBN9302352.1

13. Gly-Phe aminopeptidase (rxn12846_c0), EC 3.4.11.2
   Gly-Phe + H2O <-> L-Phenylalanine + Glycine  (cytosol)
   Genes: MBN9302352.1

14. aminopeptidase (rxn12641_c0), EC 3.4.13.18
   L-alanylglycine + H2O <-> L-Alanine + Glycine  (cytosol)
   Genes: MBN9302352.1

15. Gly-Try aminopeptidase (rxn12847_c0), EC 3.4.11.2
   Gly-Tyr + H2O <-> L-Tyrosine + Glycine  (cytosol)
   Genes: MBN9302352.1

16. aminopeptidase (rxn12646_c0), EC 3.4.13.18
   Gly-Gln + H2O <-> Glycine + L-Glutamine  (cytosol)
   Genes: MBN9302352.1

17. Gly-Cys aminopeptidase (rxn12844_c0), EC 3.4.11.2
   Gly-Cys + H2O <-> Glycine + L-Cysteine  (cytosol)
   Genes: MBN9302352.1

18. methionyl aminopeptidase (rxn12634_c0)
   gly-glu-L + H2O <-> L-Glutamate + Glycine  (cytosol)
   Genes: MBN9302352.1

19. 10-Formyltetrahydrofolate:L-glutamate ligase (ADP-forming) (rxn01210_c0), EC 6.3.2.12, 6.3.2.17
   10-Formyltetrahydrofolate + ATP + L-Glutamate -> 10-Formyl-THF-L-glutamate + ADP + Phosphate + H+  (cytosol)
   Genes: (MBN9300333.1 or MBN9303092.1) and (MBN9300333.1 or MBN9303092.1)

20. methionyl aminopeptidase (rxn12640_c0)
   ala-L-glu-L + H2O <-> L-Glutamate + L-Alanine  (cytosol)
   Genes: MBN9302352.1

21. methionyl aminopeptidase (rxn12644_c0)
   ala-L-Thr-L + H2O <-> L-Threonine + L-Alanine  (cytosol)
   Genes: MBN9302352.1

22. aminopeptidase (rxn12639_c0), EC 3.4.13.18
   Ala-Gln + H2O <-> L-Alanine + L-Glutamine  (cytosol)
   Genes: MBN9302352.1

23. aminopeptidase (rxn12633_c0), EC 3.4.13.18
   ala-L-asp-L + H2O <-> L-Alanine + L-Aspartate  (cytosol)
   Genes: MBN9302352.1

24. aminopeptidase (rxn12642_c0), EC 3.4.13.18
   Ala-His + H2O <-> L-Alanine + L-Histidine  (cytosol)
   Genes: MBN9302352.1

25. methionyl aminopeptidase (rxn12636_c0)
   met-L-ala-L + H2O + H+ <-> L-Alanine + L-Methionine  (cytosol)
   Genes: MBN9302352.1

26. L-methionine:thioredoxin-disulfide S-oxidoreductase [L-methionine (R)-S-oxide-forming] (rxn07439_c0), EC 1.8.4.14
   H2O + L-Methionine + trdox <-> L-Methionine (R)-S-oxide + trdrd  (cytosol)
   Genes: MBN9301087.1

27. O3-acetyl-L-serine:thiosulfate 2-amino-2-carboxyethyltransferase (reducing, L-cysteine-forming) (rxn05733_c0), EC 2.5.1.47, 2.5.1.49
   H2S2O3 + O-Acetyl-L-serine + trdrd -> Sulfite + Acetate + H+ + L-Cysteine + trdox  (cytosol)
   Genes: MBN9301921.1

28. peptide-methionine:thioredoxin-disulfide S-oxidoreductase (rxn07438_c0), EC 1.8.4.12
   Peptide-L-methionine + H2O + trdox <-> Peptide-L-methionine (R)-S-oxide + trdrd  (cytosol)
   Genes: MBN9300542.1

29. hydrogen peroxide reductase (thioredoxin) (rxn09296_c0), EC 1.11.1.-
   H2O2 + trdrd -> 2 H2O + trdox  (cytosol)
   Genes: MBN9303295.1

30. aminopeptidase (rxn12635_c0), EC 3.4.13.18
   Gly-Met + H2O <-> Glycine + L-Methionine  (cytosol)
   Genes: MBN9302352.1

31. Gly-Leu aminopeptidase (rxn12845_c0), EC 3.4.11.2
   Gly-Leu + H2O <-> Glycine + L-Leucine  (cytosol)
   Genes: MBN9302352.1

32. methionyl aminopeptidase (rxn12645_c0)
   gly-asn-L + H2O <-> Glycine + L-Asparagine  (cytosol)
   Genes: MBN9302352.1

33. 1-tetradecanoyl-sn-glycerol 3-phosphate O-acyltransferase (n-C14:0) (rxn08084_c0), EC 2.3.1.51
   1-tetradecanoyl-sn-glycerol 3-phosphate + H+ + Myristoyl-ACP -> 1,2-ditetradecanoyl-sn-glycerol 3-phosphate + ACP  (cytosol)
   Genes: MBN9302917.1 or MBN9301597.1

34. CDP-diacylglycerol synthetase (n-C14:0) (rxn08307_c0), EC 2.7.7.41
   CTP + 1,2-ditetradecanoyl-sn-glycerol 3-phosphate -> PPi + H+ + CDP-1,2-ditetradecanoylglycerol  (cytosol)
   Genes: MBN9301608.1

35. Phosphatidylserine syntase (n-C14:0) (rxn09206_c0), EC 2.7.8.8
   CDP-1,2-ditetradecanoylglycerol + L-Serine -> phosphatidylserine ditetradecanoyl + CMP + 2 H+  (cytosol)
   Genes: MBN9301055.1

36. Phosphatidylserine decarboxylase (n-C14:0) (rxn09198_c0), EC 4.1.1.65
   2 H+ + phosphatidylserine ditetradecanoyl -> phosphatidylethanolamine ditetradecanoyl + CO2  (cytosol)
   Genes: MBN9301056.1

37. isohexadecanoyl-phosphatidate cytidylyltransferase (rxn10225_c0), EC 2.7.7.41
   1,2-diisohexadecanoyl-sn-glycerol 3-phosphate + CTP -> PPi + H+ + CDP-1,2-diisohexadecanoylglycerol  (cytosol)
   Genes: MBN9301608.1

38. isohexadecanoyl-CDPdiacylglycerol-serine O-phosphatidyltransferase (rxn10231_c0), EC 2.7.8.8
   CDP-1,2-diisohexadecanoylglycerol + L-Serine -> Diisohexadecanoylphosphatidylserine + CMP + 2 H+  (cytosol)
   Genes: MBN9301055.1

39. isohexadecanoyl-phosphatidylserine decarboxylase (rxn10237_c0), EC 4.1.1.65
   2 H+ + Diisohexadecanoylphosphatidylserine -> Diisohexadecanoylphosphatidylethanolamine + CO2  (cytosol)
   Genes: MBN9301056.1

40. Lactose galactohydrolase (rxn00816_c0), EC 3.2.1.108, 3.2.1.23
   LACT + H2O <-> Galactose + D-Glucose  (cytosol)
   Genes: MBN9303348.1 or MBN9301187.1 or MBN9302655.1 or MBN9300606.1 or MBN9302653.1 or MBN9301772.1 or MBN9300691.1 or MBN9303347.1 or MBN9302543.1 or MBN9302842.1 or MBN9301342.1

41. D-glucose aldose-ketose-isomerase (rxn00223_c0), EC 5.3.1.5
   D-Glucose <-> D-Fructose  (cytosol)
   Genes: MBN9300603.1

42. Amylomaltase (maltohexaose) (rxn08129_c0), EC 2.4.1.25
   Maltose + Maltohexaose <-> Maltoheptaose + D-Glucose  (cytosol)
   Genes: MBN9301396.1

43. CDP-diacylglycerol synthetase (n-C14:1) (rxn08308_c0), EC 2.7.7.41
   1,2-ditetradec-7-enoyl-sn-glycerol 3-phosphate + CTP -> CDP-1,2-ditetradec-7-enoylglycerol + PPi + H+  (cytosol)
   Genes: MBN9301608.1

44. Phosphatidylserine syntase (n-C14:1) (rxn09207_c0), EC 2.7.8.8
   L-Serine + CDP-1,2-ditetradec-7-enoylglycerol -> CMP + 2 H+ + phosphatidylserine ditetradec-7-enoyl  (cytosol)
   Genes: MBN9301055.1

45. Phosphatidylserine decarboxylase (n-C14:1) (rxn09199_c0), EC 4.1.1.65
   phosphatidylserine ditetradec-7-enoyl + 2 H+ -> phosphatidylethanolamine ditetradec-7-enoyl + CO2  (cytosol)
   Genes: MBN9301056.1

46. 6-methyl-trans-oct-2-enoyl-ACP:NAD+ oxidoreductase (A-specific) (rxn05434_c0), EC 1.3.1.0
   6-methyl-trans-oct-2-enoyl-ACP + NADH + H+ -> 6-methyl-octanoyl-ACP + NAD  (cytosol)
   Genes: MBN9301584.1

47. 5-methyl-3-hydroxy-hexanoyl-ACP hydro-lyase (rxn05386_c0), EC 4.2.1.0
   5-methyl-3-hydroxy-hexanoyl-ACP <-> 5-methyl-trans-hex-2-enoyl-ACP + H2O  (cytosol)
   Genes: MBN9300633.1 or MBN9303435.1

48. 5-methyl-trans-hex-2-enoyl-ACP:NAD+ oxidoreductase (A-specific) (rxn05439_c0), EC 1.3.1.0
   NADH + H+ + 5-methyl-trans-hex-2-enoyl-ACP -> 5-methyl-hexanoyl-ACP + NAD  (cytosol)
   Genes: MBN9301584.1

49. Glycerophosphodiester phosphodiesterase (Glycerophosphoglycerol) (rxn08669_c0), EC 3.1.4.46
   Glycerophosphoglycerol + H2O -> Glycerol + H+ + Glycerol-3-phosphate  (cytosol)
   Genes: MBN9300649.1

50. glycerol-3-phosphate dehydrogenase (menaquinone-8) (rxn08557_c0), EC 1.1.99.5
   Glycerol-3-phosphate + Menaquinone 8 -> Glycerone-phosphate + Menaquinol 8  (cytosol)
   Genes: MBN9302983.1 and MBN9302982.1

51. Glycerone phosphate phosphohydrolase (alkaline optimum) (rxn00743_c0), EC 3.1.3.1, 3.1.3.2
   H2O + Glycerone-phosphate -> Glycerone + Phosphate  (cytosol)
   Genes: MBN9301931.1 or MBN9300359.1

52. Glycerophosphodiester phosphodiesterase (Glycerophosphoserine) (rxn08668_c0), EC 3.1.4.46
   Glycerophosphoserine + H2O <-> L-Serine + H+ + Glycerol-3-phosphate  (cytosol)
   Genes: MBN9300649.1

53. isotetradecanoyl-CDPdiacylglycerol-serine O-phosphatidyltransferase (rxn10228_c0), EC 2.7.8.8
   CDP-1,2-diisotetradecanoylglycerol + L-Serine -> Diisotetradecanoylphosphatidylserine + CMP + 2 H+  (cytosol)
   Genes: MBN9301055.1

54. isotetradecanoyl-phosphatidylserine decarboxylase (rxn10234_c0), EC 4.1.1.65
   2 H+ + Diisotetradecanoylphosphatidylserine -> Diisotetradecanoylphosphatidylethanolamine + CO2  (cytosol)
   Genes: MBN9301056.1

55. Phosphatidylserine syntase (n-C16:1) (rxn09209_c0), EC 2.7.8.8
   CDP-1,2-dihexadec-9-enoylglycerol + L-Serine -> phosphatidylserine dihexadec-9-enoyl + CMP + 2 H+  (cytosol)
   Genes: MBN9301055.1

56. Phosphatidylserine decarboxylase (n-C16:1) (rxn09201_c0), EC 4.1.1.65
   2 H+ + phosphatidylserine dihexadec-9-enoyl -> phosphatidylethanolamine dihexadec-9enoyl + CO2  (cytosol)
   Genes: MBN9301056.1

57. anteisopentadecanoyl-CDPdiacylglycerol-serine O-phosphatidyltransferase (rxn10230_c0), EC 2.7.8.8
   CDP-1,2-dianteisopentadecanoylglycerol + L-Serine -> Dianteisopentadecanoylphosphatidylserine + CMP + 2 H+  (cytosol)
   Genes: MBN9301055.1

58. anteisopentadecanoyl-phosphatidylserine decarboxylase (rxn10236_c0), EC 4.1.1.65
   2 H+ + Dianteisopentadecanoylphosphatidylserine -> Dianteisopentadecanoylphosphatidylethanolamine + CO2  (cytosol)
   Genes: MBN9301056.1

59. anteisoheptadecanoyl-CDPdiacylglycerol-serine O-phosphatidyltransferase (rxn10227_c0), EC 2.7.8.8
   CDP-1,2-dianteisoheptadecanoylglycerol + L-Serine -> Dianteisoheptadecanoylphosphatidylserine + CMP + 2 H+  (cytosol)
   Genes: MBN9301055.1

60. anteisoheptadecanoyl-phosphatidylserine decarboxylase (rxn10233_c0), EC 4.1.1.65
   2 H+ + Dianteisoheptadecanoylphosphatidylserine -> Dianteisoheptadecanoylphosphatidylethanolamine + CO2  (cytosol)
   Genes: MBN9301056.1

61. Phosphatidylserine syntase (n-C18:0) (rxn09210_c0), EC 2.7.8.8
   L-Serine + CDP-1,2-dioctadecanoylglycerol -> CMP + 2 H+ + phosphatidylserine dioctadecanoyl  (cytosol)
   Genes: MBN9301055.1

62. Phosphatidylserine decarboxylase (n-C18:0) (rxn09202_c0), EC 4.1.1.65
   phosphatidylserine dioctadecanoyl + 2 H+ -> phosphatidylethanolamine dioctadecanoyl + CO2  (cytosol)
   Genes: MBN9301056.1

63. Phosphatidylserine syntase (n-C12:0) (rxn09205_c0), EC 2.7.8.8
   L-Serine + CDP-1,2-didodecanoylglycerol -> CMP + 2 H+ + phosphatidylserine didodecanoyl  (cytosol)
   Genes: MBN9301055.1

64. Phosphatidylserine decarboxylase (n-C12:0) (rxn09197_c0), EC 4.1.1.65
   phosphatidylserine didodecanoyl + 2 H+ -> phosphatidylethanolamine didodecanoyl + CO2  (cytosol)
   Genes: MBN9301056.1

65. isopentadecanoyl-CDPdiacylglycerol-serine O-phosphatidyltransferase (rxn10229_c0), EC 2.7.8.8
   CDP-1,2-diisopentadecanoylglycerol + L-Serine -> CMP + 2 H+ + Diisopentadecanoylphosphatidylserine  (cytosol)
   Genes: MBN9301055.1

66. isopentadecanoyl-phosphatidylserine decarboxylase (rxn10235_c0), EC 4.1.1.65
   Diisopentadecanoylphosphatidylserine + 2 H+ -> Diisopentadecanoylphosphatidylethanolamine + CO2  (cytosol)
   Genes: MBN9301056.1

67. isoheptadecanoyl-CDPdiacylglycerol-serine O-phosphatidyltransferase (rxn10226_c0), EC 2.7.8.8
   CDP-1,2-diisoheptadecanoylglycerol + L-Serine -> Diisoheptadecanoylphosphatidylserine + CMP + 2 H+  (cytosol)
   Genes: MBN9301055.1

68. isoheptadecanoyl-phosphatidylserine decarboxylase (rxn10232_c0), EC 4.1.1.65
   2 H+ + Diisoheptadecanoylphosphatidylserine -> Diisoheptadecanoylphosphatidylethanolamine + CO2  (cytosol)
   Genes: MBN9301056.1

69. Phosphatidylserine syntase (n-C18:1) (rxn09211_c0), EC 2.7.8.8
   L-Serine + CDP-1,2-dioctadec-11-enoylglycerol -> phosphatidylserine dioctadec-11-enoyl + CMP + 2 H+  (cytosol)
   Genes: MBN9301055.1

70. Phosphatidylserine decarboxylase (n-C18:1) (rxn09203_c0), EC 4.1.1.65
   2 H+ + phosphatidylserine dioctadec-11-enoyl -> phosphatidylethanolamine dioctadec-11-enoyl + CO2  (cytosol)
   Genes: MBN9301056.1

71. Phosphatidylserine syntase (n-C16:0) (rxn09208_c0), EC 2.7.8.8
   L-Serine + CDP-1,2-dihexadecanoylglycerol -> CMP + 2 H+ + phosphatidylserine dihexadecanoyl  (cytosol)
   Genes: MBN9301055.1

72. Phosphatidylserine decarboxylase (n-C16:0) (rxn09200_c0), EC 4.1.1.65
   phosphatidylserine dihexadecanoyl + 2 H+ -> phosphatidylethanolamine dihexadecanoyl + CO2  (cytosol)
   Genes: MBN9301056.1

73. glycerol-3-phosphate acyltransferase (C16:0) (rxn08549_c0), EC 2.3.1.15
   Palmitoyl-ACP + 2 H+ + Glycerol-3-phosphate -> 1-hexadecanoyl-sn-glycerol 3-phosphate + ACP  (cytosol)
   Genes: MBN9301818.1

74. Phosphatidylglycerol synthase (n-C18:0) (rxn09113_c0), EC 2.7.8.5
   Glycerol-3-phosphate + CDP-1,2-dioctadecanoylglycerol -> CMP + Phosphatidylglycerophosphate dioctadecanoyl  (cytosol)

75. phosphatidylglycerol phosphate phosphatase (n-C18:0) (rxn09106_c0), EC 3.1.3.27
   Phosphatidylglycerophosphate dioctadecanoyl + H2O -> Phosphate + H+ + Phosphatidylglycerol dioctadecanoyl  (cytosol)

76. stearoyl-cardiolipin synthase (rxn10336_c0)
   2 Phosphatidylglycerol dioctadecanoyl -> Glycerol + Stearoylcardiolipin (B. subtilis)  (cytosol)

77. NADH dehydrogenase (menaquinone-8 & 0 protons) (rxn08971_c0), EC 1.6.5.3
   Menaquinone 8 + NADH + H+ -> Menaquinol 8 + NAD  (cytosol)
   Genes: MBN9302014.1

78. 7-methyl-3-hydroxy-octanoyl-ACP hydro-lyase (rxn05390_c0), EC 4.2.1.0
   7-methyl-3-hydroxy-octanoyl-ACP <-> H2O + 7-methyl-trans-oct-2-enoyl-ACP  (cytosol)
   Genes: MBN9300633.1 or MBN9303435.1

79. 7-methyl-trans-oct-2-enoyl-ACP:NAD+ oxidoreductase (A-specific) (rxn05440_c0), EC 1.3.1.0
   NADH + 7-methyl-trans-oct-2-enoyl-ACP + H+ -> NAD + 7-methyl-octanoyl-ACP  (cytosol)
   Genes: MBN9301584.1

80. 12-methyl-trans-tetra-dec-2-enoyl-ACP:NAD+ oxidoreductase (A-specific) (rxn05437_c0), EC 1.3.1.0
   12-methyl-trans-tetra-dec-2-enoyl-ACP + NADH + H+ -> 12-methyl-tetra-decanoyl-ACP + NAD  (cytosol)
   Genes: MBN9301584.1

81. Spermidine acetyltransferase (N8) (rxn09265_c0), EC 2.3.1.57
   Acetyl-CoA + Spermidine -> N8-Acetylspermidine + CoA + H+  (cytosol)
   Genes: MBN9301967.1

82. ATP:L-selenomethione S-adenosyltransferase (rxn03264_c0), EC 2.5.1.6
   Selenomethionine + H2O + ATP -> Se-Adenosylselenomethionine + Phosphate + PPi + H+  (cytosol)
   Genes: MBN9303327.1

83. NAD kinase (dTTP) (rxn10060_c0), EC 2.7.1.23
   TTP + NAD -> dTDP + NADP + H+  (cytosol)
   Genes: MBN9302009.1

84. methionyl aminopeptidase (rxn12638_c0)
   gly-pro-L + H2O -> L-Proline + Glycine  (cytosol)
   Genes: MBN9302352.1

85. proline oxidase (rxn13741_c0), EC 1.5.1.2
   L-Proline + Ubiquinone-8 -> H+ + 1-Pyrroline-5-carboxylate + Ubiquinol-8  (cytosol)
   Genes: MBN9300590.1

86. FACOAL150(anteiso) (rxn05248_c0), EC 6.2.1.3
   fa4 + ATP + CoA -> fa4coa + PPi + AMP  (cytosol)
   Genes: MBN9302313.1 or MBN9302556.1 or MBN9303561.1 or MBN9301699.1

87. isotetradecanoyl-phosphatidate cytidylyltransferase (rxn10222_c0), EC 2.7.7.41
   1,2-diisotetradecanoyl-sn-glycerol 3-phosphate + CTP -> PPi + H+ + CDP-1,2-diisotetradecanoylglycerol  (cytosol)
   Genes: MBN9301608.1

88. N-Acetyl-D-glucosamine(anhydrous)N-Acetylmuramyl-tetrapeptide beta -1,4-N-acetylglucosaminidase (rxn08078_c0)
   N-Acetyl-D-glucosamine(anhydrous)N-Acetylmuramyl-tetrapeptide + H2O <-> N-Acetyl-D-glucosamine + 1,6-anhydrous-N-Acetylmuramyl-tetrapeptide  (cytosol)
   Genes: MBN9303540.1

89. anhydrous-N-Acetylmuramyl-tetrapeptide amidase (rxn08124_c0)
   H2O + 1,6-anhydrous-N-Acetylmuramyl-tetrapeptide <-> L-alanine-D-glutamate-meso-2,6-diaminoheptanedioate-D-alanine + 1,6-anhydrous-N-Acetylmuramate  (cytosol)
   Genes: MBN9303479.1 or MBN9303310.1

90. N-Acetyl-D-glucosamine(anhydrous)N-Acetylmuramyl-tetrapeptide amidase (rxn08076_c0)
   H2O + N-Acetyl-D-glucosamine(anhydrous)N-Acetylmuramyl-tetrapeptide <-> L-alanine-D-glutamate-meso-2,6-diaminoheptanedioate-D-alanine + N-Acetyl-D-glucosamine(anhydrous)N-Acetylmuramic acid  (cytosol)
   Genes: MBN9303479.1 or MBN9303310.1

91. N-Acetyl-D-glucosamine(anhydrous)N-Acetylmuramyl-tripeptide amidase (rxn08073_c0)
   N-Acetyl-D-glucosamine(anhydrous)N-Acetylmuramyl-tripeptide + H2O <-> L-alanine-D-glutamate-meso-2,6-diaminoheptanedioate + N-Acetyl-D-glucosamine(anhydrous)N-Acetylmuramic acid  (cytosol)
   Genes: MBN9303479.1 or MBN9303310.1

92. anhydrous-N-Acetylmuramyl-tripeptide amidase (rxn08123_c0)
   1,6-anhydrous-N-Acetylmuramyl-tripeptide + H2O <-> 1,6-anhydrous-N-Acetylmuramate + L-alanine-D-glutamate-meso-2,6-diaminoheptanedioate  (cytosol)
   Genes: MBN9303479.1 or MBN9303310.1

93. pyruvate ferredoxin oxidoreductase (rxn05938_c0), EC 1.2.7.1
   Reducedferredoxin + CO2 + Acetyl-CoA + H+ <-> Oxidizedferredoxin + CoA + Pyruvate  (cytosol)
   Genes: MBN9301387.1

94. UTP:pyruvate 2-O-phosphotransferase (rxn00460_c0), EC 2.7.1.40
   UTP + Pyruvate -> UDP + Phosphoenolpyruvate + H+  (cytosol)
   Genes: MBN9301508.1

95. CTP:pyruvate 2-O-phosphotransferase (rxn00411_c0), EC 2.7.1.40
   Pyruvate + CTP -> Phosphoenolpyruvate + H+ + CDP  (cytosol)
   Genes: MBN9301508.1

96. 2-Acetolactate pyruvate-lyase (carboxylating) (rxn02185_c0), EC 2.2.1.6
   Pyruvate + 2-Hydroxyethyl-ThPP -> TPP + ALCTT  (cytosol)

97. (S)-2-Aceto-2-hydroxybutanoate pyruvate-lyase (carboxylating) (rxn03194_c0), EC 2.2.1.6
   2-Oxobutyrate + 2-Hydroxyethyl-ThPP <-> TPP + 2-Aceto-2-hydroxybutanoate  (cytosol)
   Genes: MBN9302770.1 and MBN9302769.1

98. 8-methyl-trans-dec-2-enoyl-ACP:NAD+ oxidoreductase (A-specific) (rxn05435_c0), EC 1.3.1.0
   8-methyl-trans-dec-2-enoyl-ACP + NADH + H+ -> 8-methyl-decanoyl-ACP + NAD  (cytosol)
   Genes: MBN9301584.1

99. 14-methyl-trans-pentadec-2-enoyl-ACP:NAD+ oxidoreductase (A-specific) (rxn05450_c0), EC 1.3.1.0
   14-methyl-trans-pentadec-2-enoyl-ACP + NADH + H+ -> 14-methyl-pentadecanoyl-ACP + NAD  (cytosol)
   Genes: MBN9301584.1